One subsystem of Pelethosoma_merdigallinarum_corn_gapFilled_adapted (ParkinsonLab/Chicken_microbiome), a genome-scale metabolic model of an organism or community that the file does not name: 18 reactions and 7 genes.
The model file names no subsystems; reactions are grouped by the subsystem or pathway that their identifiers have in BiGG, VMH, KEGG or MetaCyc, so a group may be only a fragment of its pathway.

1. 2-phospho-D-glycerate hydro-lyase (phosphoenolpyruvate-forming), EC 4.2.1.11
   2-Phospho-D-glycerate <-> H2O + Phosphoenolpyruvate  (cytosol)
   Genes: k141_117_786_175

2. ATP:pyruvate 2-O-phosphotransferase, EC 2.7.1.40
   H+ + ADP + Phosphoenolpyruvate -> ATP + Pyruvate  (cytosol)
   Genes: k141_124_395_1798 or k141_257_20009_18612

3. GTP:pyruvate 2-O-phosphotransferase, EC 2.7.1.40
   H+ + Phosphoenolpyruvate + GDP -> Pyruvate + GTP  (cytosol)
   Genes: k141_124_395_1798 or k141_257_20009_18612

4. CTP:pyruvate 2-O-phosphotransferase, EC 2.7.1.40
   H+ + Phosphoenolpyruvate + CDP -> Pyruvate + CTP  (cytosol)
   Genes: k141_124_395_1798 or k141_257_20009_18612

5. UTP:pyruvate 2-O-phosphotransferase, EC 2.7.1.40
   H+ + Phosphoenolpyruvate + UDP -> Pyruvate + UTP  (cytosol)
   Genes: k141_124_395_1798 or k141_257_20009_18612

6. ITP:pyruvate 2-O-phosphotransferase, EC 2.7.1.40
   H+ + Phosphoenolpyruvate + IDP -> Pyruvate + ITP  (cytosol)
   Genes: k141_124_395_1798 or k141_257_20009_18612

7. dATP:pyruvate 2-O-phosphotransferase, EC 2.7.1.40
   H+ + Phosphoenolpyruvate + dADP -> Pyruvate + dATP  (cytosol)
   Genes: k141_124_395_1798 or k141_257_20009_18612

8. dGTP:pyruvate 2-O-phosphotransferase, EC 2.7.1.40
   H+ + Phosphoenolpyruvate + dGDP -> Pyruvate + dGTP  (cytosol)
   Genes: k141_124_395_1798 or k141_257_20009_18612

9. NTP:pyruvate O2-phosphotransferase, EC 2.7.1.40
   H+ + Phosphoenolpyruvate + NDP -> Pyruvate + NTP  (cytosol)
   Genes: k141_124_395_1798 or k141_257_20009_18612

10. D-fructose-1,6-bisphosphate D-glyceraldehyde-3-phosphate-lyase (glycerone-phosphate-forming), EC 4.1.2.13, 4.1.2.7
   D-fructose-1,6-bisphosphate <-> Glyceraldehyde3-phosphate + Glycerone-phosphate  (cytosol)
   Genes: k141_185_9260_8415

11. Sedoheptulose 1,7-bisphosphate D-glyceraldehyde-3-phosphate-lyase, EC 4.1.2.13, 4.1.2.7
   Sedoheptulose 1,7-bisphosphate <-> D-Erythrose4-phosphate + Glycerone-phosphate  (cytosol)
   Genes: k141_185_9260_8415

12. D-Fructose 1-phosphate D-glyceraldehyde-3-phosphate-lyase, EC 4.1.2.13, 4.1.2.7
   D-fructose-1-phosphate <-> Glycerone-phosphate + D-Glyceraldehyde  (cytosol)
   Genes: k141_185_9260_8415

13. beta-D-fructose-1,6-bisphosphate D-glyceraldehyde-3-phosphate-lyase (glycerone-phosphate-forming), EC 4.1.2.13, 4.1.2.7
   1,6-di-O-phosphonato-beta-D-fructofuranose <-> Glyceraldehyde3-phosphate + Glycerone-phosphate  (cytosol)
   Genes: k141_185_9260_8415

14. D-Glyceraldehyde-3-phosphate:NAD+ oxidoreductase(phosphorylating), EC 1.2.1.12
   Phosphate + NAD + Glyceraldehyde3-phosphate <-> H+ + NADH + 1,3-Bisphospho-D-glycerate  (cytosol)
   Genes: k141_67_1040_48

15. ATP:3-phospho-D-glycerate 1-phosphotransferase, EC 2.7.2.3
   ATP + 3-Phosphoglycerate <-> ADP + 1,3-Bisphospho-D-glycerate  (cytosol)
   Genes: k141_303_6986_5808

16. 2,3-bisphospho-D-glycerate 2-phosphohydrolase, EC 5.4.2.11, 3.1.3.13
   H2O + DPG -> Phosphate + 2 H+ + 3-Phosphoglycerate  (cytosol)
   Genes: k141_379_1118_1798

17. 2-Phospho-D-glycerate 2,3-phosphomutase, EC 5.4.2.11, 3.1.3.13
   2-Phospho-D-glycerate <-> 3-Phosphoglycerate  (cytosol)
   Genes: k141_379_1118_1798

18. 3-Phospho-D-erythronate hydro-lyase, EC 4.2.1.11
   3-Phospho-D-erythronate <-> H2O + Phosphoenol-4-deoxy-3-tetrulosonate  (cytosol)
   Genes: k141_117_786_175

Genes: k141_124_395_1798, k141_257_20009_18612, k141_117_786_175, k141_67_1040_48, k141_185_9260_8415, k141_303_6986_5808, k141_379_1118_1798

Subsystem: glycolysis II (from fructose 6-phosphate)